Cardiolipin Biosynthesis CL(18:1(11Z)/18:0/18:1(9Z)/22:6(4Z,7Z,10Z,13Z,16Z,19Z)) (SMP0093986, PW095007)

Organism: Rattus norvegicus
Category: Metabolite Pathway / Metabolic

Summary:
Cardiolipin (CL) is an important component of the inner mitochondrial membrane where it constitutes about 20% of the total lipid composition. It is essential for the optimal function of numerous enzymes that are involved in mitochondrial energy metabolism (Wikipedia). Cardiolipin biosynthesis occurs mainly in the mitochondria, but there also exists an alternative synthesis route for CDP-diacylglycerol that takes place in the endoplasmic reticulum. This second route may supplement this pathway. All membrane-localized enzymes are coloured dark green in the image. First, dihydroxyacetone phosphate (or glycerone phosphate) from glycolysis is used by the cytosolic enzyme glycerol-3-phosphate dehydrogenase [NAD(+)] to synthesize sn-glycerol 3-phosphate. Second, the mitochondrial outer membrane enzyme glycerol-3-phosphate acyltransferase esterifies an acyl-group to the sn-1 position of sn-glycerol 3-phosphate to form 1-acyl-sn-glycerol 3-phosphate (lysophosphatidic acid or LPA). Third, the enzyme 1-acyl-sn-glycerol-3-phosphate acyltransferase converts LPA into phosphatidic acid (PA or 1,2-diacyl-sn-glycerol 3-phosphate) by esterifying an acyl-group to the sn-2 position of the glycerol backbone. PA is then transferred to the inner mitochondrial membrane to continue cardiolipin synthesis. Fourth, magnesium-dependent phosphatidate cytidylyltransferase catalyzes the conversion of PA into CDP-diacylglycerol. Fifth, CDP-diacylglycerol--glycerol-3-phosphate 3-phosphatidyltransferase synthesizes phosphatidylglycerophosphate (PGP). Sixth, phosphatidylglycerophosphatase and protein-tyrosine phosphatase dephosphorylates PGP to form phosphatidylglycerol (PG). Last, cardiolipin synthase catalyzes the synthesis of cardiolipin by transferring a phosphatidyl group from a second CDP-diacylglycerol to PG. It requires a divalent metal cation cofactor.

Reactions and transport:
1. NADH + Dihydroxyacetone phosphate + Hydrogen Ion => NAD + Glycerol 3-phosphate; catalysed by Glycerol-3-phosphate dehydrogenase [NAD(+)], cytoplasmic (Gpd1l)
2. Glycerol 3-phosphate + cis-Vaccenoyl-CoA => Coenzyme A + LPA(18:1(11Z)/0:0); catalysed by Glycerol-3-phosphate acyltransferase 2, mitochondrial (Gpat2)
3. Stearoyl-CoA + LPA(18:1(11Z)/0:0) => Coenzyme A + PA(18:1(11Z)/18:0); catalysed by 1-acylglycerol-3-phosphate O-acyltransferase 1
4. Transport: PA(18:1(11Z)/18:0) [Mitochondrial Outer Membrane] => PA(18:1(11Z)/18:0) [Mitochondrial Inner Membrane]
5. Cytidine triphosphate + PA(18:1(11Z)/18:0) => CDP-DG(18:1(11Z)/18:0) + Pyrophosphate; catalysed by Phosphatidate cytidylyltransferase (Cds2); EC 2.7.7.41
6. CDP-DG(18:1(11Z)/18:0) + Glycerol 3-phosphate => Cytidine monophosphate + PGP(18:1(11Z)/18:0); catalysed by CDP-diacylglycerol--glycerol-3-phosphate 3-phosphatidyltransferase (Pgs1); EC 2.7.8.5
7. Water + PGP(18:1(11Z)/18:0) => Phosphate + PG(18:1(11Z)/18:0); catalysed by Phosphatidylglycerophosphatase and protein-tyrosine phosphatase 1 (Ptpmt1)
8. CDP-DG(18:1(9Z)/22:6(4Z,7Z,10Z,13Z,16Z,19Z)) + PG(18:1(11Z)/18:0) => Cytidine monophosphate + CL(18:1(11Z)/18:0/18:1(9Z)/22:6(4Z,7Z,10Z,13Z,16Z,19Z)); catalysed by Cardiolipin synthase (CMP-forming) (Crls1)

Linked pathways:
Glycolysis via Dihydroxyacetone phosphate

Proteins:
Phosphatidate cytidylyltransferase (Cds2, G3V8W2); Phosphatidylglycerophosphatase and protein-tyrosine phosphatase 1 (Ptpmt1, G3V7B6); CDP-diacylglycerol--glycerol-3-phosphate 3-phosphatidyltransferase (Pgs1, D4A5W8); Cardiolipin synthase (CMP-forming) (Crls1, Q5U2V5); Glycerol-3-phosphate dehydrogenase [NAD(+)] (Gpd1l, D3ZAP9); Glycerol-3-phosphate acyltransferase 2, mitochondrial (Gpat2, D3ZI76); 1-acylglycerol-3-phosphate O-acyltransferase 1

Metabolites:
CDP-DG(18:1(11Z)/18:0); CDP-DG(18:1(9Z)/22:6(4Z,7Z,10Z,13Z,16Z,19Z)); CL(18:1(11Z)/18:0/18:1(9Z)/22:6(4Z,7Z,10Z,13Z,16Z,19Z)); Coenzyme A; Cytidine monophosphate; Cytidine triphosphate; Dihydroxyacetone phosphate; Glycerol 3-phosphate; Hydrogen Ion; LPA(18:1(11Z)/0:0); NAD; NADH; PA(18:1(11Z)/18:0); PG(18:1(11Z)/18:0); PGP(18:1(11Z)/18:0); Phosphate; Pyrophosphate; Stearoyl-CoA; Water; cis-Vaccenoyl-CoA

References:
PMID 15057822, PMID 22673903, PMID 15489334, PMID 15632090